Glyoxylate and dicarboxylate metabolism in Bifidobacterium longum subsp. infantis (strain 157F)
Subsystem of Path2Models BMID000000141719, a genome-scale metabolic model of Bifidobacterium longum subsp. infantis (strain 157F). It holds 10 reactions and 10 genes.
The model assigns no subsystems; reactions are grouped by the KEGG pathway of their KEGG reaction, so a group may be only a fragment of its pathway. Arrows are two-way because the pipeline did not curate directions.

- H2O + cis-aconitate(3-) ⇌ isocitrate(3-) in the intracellular. isocitrate hydro-lyase (cis-aconitate-forming) (EC 4.2.1.3), encoded by BLIF_1245.
- H2O + cis-aconitate(3-) ⇌ citrate in the intracellular. citrate hydro-lyase (cis-aconitate-forming) (EC 4.2.1.3, 4.2.1.4), encoded by BLIF_1245.
- H2O + acetyl-CoA(4-) + oxaloacetate ⇌ H(+) + CoA + citrate in the intracellular. acetyl-CoA:oxaloacetate C-acetyltransferase (thioester-hydrolysing) (EC 2.3.3.1, 2.3.3.3, 4.1.3.7), encoded by BLIF_1586.
- H(+) + L-glutamine zwitterion + ADP + phosphate ⇌ NH4(+) + ATP + L-glutamate in the intracellular. L-Glutamate:ammonia ligase (ADP-forming) (EC 6.3.1.2), encoded by BLIF_0558 or BLIF_1345.
- glycine + (6S)-5,6,7,8-tetrahydrofolate + NAD(+) ⇌ NADH(2-) + CO(2) + NH4(+) + (6R)-5,10-methylenetetrahydrofolate in the intracellular. glycine synthase (EC 1.4.4.2, 1.8.1.4, 2.1.2.10), encoded by BLIF_0405.
- (6R)-5,10-methylenetetrahydrofolate + H2O + glycine ⇌ L-serine + (6S)-5,6,7,8-tetrahydrofolate in the intracellular. 5,10-Methylenetetrahydrofolate:glycine hydroxymethyltransferase (EC 2.1.2.1), encoded by BLIF_0603.
- L-serine + glyoxylate ⇌ glycine + 3-hydroxypyruvate in the intracellular. L-Serine:glyoxylate aminotransferase (EC 2.6.1.45), encoded by BLIF_0603.
- H(+) + NADH(2-) + glycolaldehyde ⇌ ethylene glycol + NAD(+) in the intracellular. 1,2-Ethanediol:NAD+ oxidoreductase (EC 1.1.1.77), encoded by BLIF_1657.
- H(+) + 3-phospho-D-glycerate + ADP ⇌ D-glycerate + ATP in the intracellular. ATP:(R)-glycerate 3-phosphotransferase (EC 2.7.1.31), encoded by BLIF_0897.
- H2O + 2-phosphonatoglycolate(3-) ⇌ glycolate + phosphate in the intracellular. 2-Phosphoglycolate phosphohydrolase (EC 3.1.3.18), encoded by BLIF_1005 or BLIF_1538.